Xylene degradation in Staphylococcus aureus (strain Newman)
Subsystem of Path2Models BMID000000141319, a genome-scale metabolic model of Staphylococcus aureus (strain Newman). It holds 2 reactions and 2 genes.
The model assigns no subsystems; reactions are grouped by the KEGG pathway of their KEGG reaction, so a group may be only a fragment of its pathway. Arrows are two-way because the pipeline did not curate directions.

1. acetaldehyde:NAD+ oxidoreductase (CoA-acetylating) (MNXR353_i), EC 1.2.1.10
   H(+) + NADH(2-) + acetyl-CoA(4-) <=> CoA + acetaldehyde + NAD(+)  (intracellular)
   Genes: NWMN_0094

2. 2-Hydroxy-5-methyl-cis,cis-muconate 2-Oxo-5-methyl-cis-muconate isomerase (MNXR30526_i), EC 5.3.2.-
   2-Hydroxy-5-methyl-cis,cis-muconate <=> 5-methyl-2-oxo-3-hexene-1,6-dioate  (intracellular)
   Genes: NWMN_1275